Pyruvate metabolism in Mycobacterium abscessus 4S 0303
Subsystem of AGORA2 Mycobacterium abscessus 4S 0303, a genome-scale metabolic model of Mycobacterium abscessus 4S 0303, version 2.01. It holds 11 reactions and 22 genes.
Reactions are grouped by the subsystem they have in other AGORA2 strains.

1. aldehyde dehydrogenase (aminoacetaldehyde, nad[c]), EC 1.2.1.3
   Aminoacetaldehyde + Water + Nicotinamide adenine dinucleotide <-> Glycine + 2 proton + Nicotinamide adenine dinucleotide - reduced  (cytoplasm)
   Genes: HJ81_RS10410 or HJ81_RS01690 or HJ81_RS15800 or HJ81_RS04090 or HJ81_RS02255 or HJ81_RS17515 or HJ81_RS16965 or HJ81_RS10970

2. 2-Oxogluterate synthase, EC 1.2.4.2, 1.8.1.4, 2.3.1.61
   Carbon dioxide + Nicotinamide adenine dinucleotide - reduced + Succinyl-CoA -> 2-Oxoglutarate + Coenzyme A + Nicotinamide adenine dinucleotide  (cytoplasm)
   Genes: HJ81_RS14990 or HJ81_RS14990

3. alcohol dehydrogenase (glycerol), EC 1.1.1.1
   D-Glyceraldehyde + proton + Nicotinamide adenine dinucleotide - reduced <-> Glycerol + Nicotinamide adenine dinucleotide  (cytoplasm)
   Genes: HJ81_RS16915 or HJ81_RS02760 or HJ81_RS01915 or HJ81_RS02675 or HJ81_RS07955

4. Dihydroxyacetone phosphotransferase, EC 2.7.1.121
   glycerone + Phosphoenolpyruvate -> Dihydroxyacetone phosphate + Pyruvate  (cytoplasm)
   Genes: HJ81_RS21270

5. pyruvate oxidase, EC 1.2.2.2
   Water + Pyruvate + Ubiquinone-8 -> Acetate + Carbon dioxide + Ubiquinol-8  (cytoplasm)
   Genes: HJ81_RS21565

6. acetate kinase, EC 2.7.2.1
   Acetate + ATP <-> Acetyl phosphate + ADP  (cytoplasm)
   Genes: HJ81_RS03465

7. acylphosphatase (2), EC 3.6.1.7
   Acetyl phosphate + Water -> Acetate + proton + hydrogenphosphate  (cytoplasm)
   Genes: HJ81_RS24290

8. phosphotransacetylase, EC 2.3.1.8
   Acetyl-CoA + hydrogenphosphate <-> Acetyl phosphate + Coenzyme A  (cytoplasm)
   Genes: HJ81_RS03460

9. Lactaldehyde Dehydrogenase, EC 1.2.1.22
   Water + (S)-lactaldehyde + Nicotinamide adenine dinucleotide -> 2 proton + L-lactate + Nicotinamide adenine dinucleotide - reduced  (cytoplasm)
   Genes: HJ81_RS06495

10. Hydroxyacylglutathione Hydrolase, EC 3.1.2.6
   Water + (R)-S-lactoylglutathionate(1-) -> Reduced glutathione + proton + D-lactate  (cytoplasm)
   Genes: HJ81_RS10570

11. Lactoylglutathione Lyase, EC 4.4.1.5
   Reduced glutathione + methylglyoxal -> (R)-S-lactoylglutathionate(1-)  (cytoplasm)
   Genes: HJ81_RS12035